A KEGG organism pathway
Organism: Burkholderia pseudomallei A79A (Prokaryotes > Bacteria > Betaproteobacteria > Burkholderia)
The steps and any description are KEGG's general ones. This genome's genes are matched to them by orthology.

Reaction sequence 1:
1) Sulfate => Adenylyl sulfate. ATP + Sulfate <=> Diphosphate + Adenylyl sulfate (R00529, EC 2.7.7.4). Catalysed by sulfate adenylyltransferase subunit 1: cysN (X996_3240); sulfate adenylyltransferase subunit 2: cysD (X996_1950), cysD (X996_3241).
2) Adenylyl sulfate => 3'-Phosphoadenylyl sulfate. ATP + Adenylyl sulfate <=> ADP + 3'-Phosphoadenylyl sulfate (R00509, EC 2.7.1.25). Catalysed by adenylylsulfate kinase: cysC (X996_1816), cysC (X996_1934), cysC (X996_2376), cysC (X996_5607).
3) 3'-Phosphoadenylyl sulfate => Sulfite. Thioredoxin + 3'-Phosphoadenylyl sulfate <=> Thioredoxin disulfide + Sulfite + Adenosine 3',5'-bisphosphate (R02021, EC 1.8.4.8). Catalysed by phosphoadenosine phosphosulfate reductase: X996_3242.
4) Sulfite => Hydrogen sulfide. Hydrogen sulfide + 3 NADP+ + 3 H2O <=> Sulfite + 3 NADPH + 3 H+ (R00858, EC 1.8.1.2). Catalysed by sulfite reductase (NADPH) flavoprotein alpha-component: X996_3598, X996_4443; sulfite reductase (NADPH) hemoprotein beta-component: X996_2889, X996_3244.

Further reactions:
  Thiosulfate => Tetrathionate. 2 Thiosulfate + 2 Ferricytochrome c <=> Tetrathionate + 2 Ferrocytochrome c (R00029, EC 1.8.2.2). Catalysed by thiosulfate dehydrogenase: X996_5815.
  Hydrogen sulfide => L-Cysteine. O-Acetyl-L-serine + Hydrogen sulfide <=> L-Cysteine + Acetate (R00897, EC 2.5.1.47). Catalysed by cysteine synthase: X996_4287.

This pathway is Sulfur cycle - Burkholderia pseudomallei A79A.
KEGG pathway bpso01320
Class: Pathway map

Sulfur is one of the six most common chemical elements CHNOPS that constitute living organisms. This map shows a biogeochemical cycle of sulfur compounds and how different microorganisms are responsible for chemical transformations under different environments including atmospheric, hydrospheric and lithospheric environments. Details of chemical reactions and responsible enzymes are shown in map00920 for Sulfur metabolism. Here chemical transformations are represented by KEGG modules, including sulfur reduction from elemental sulfur to hydrogen sulfide by sulfur-reducing bacteria and archaea, sulfide oxidation from hydrogen sulfide to elemental sulfur by sulfur-oxidizing phototrophs, sulfur oxidataion from thiosulfate to sulfate by sulfur-oxidizing chemotrophs, dissimilatory sulfate reduction by sulfate-reducing bacteria and archaea, and assimilatory sulfate reduction by both prokaryotes and eukaryotes excluding animals.

Modules complete in this genome:
  Cysteine biosynthesis, serine => cysteine (M00021)
  Assimilatory sulfate reduction, sulfate => H2S (M00176)
